Organism: Bos taurus
Category: Metabolic
Propagated by homology from PW034997

Summary
A triglyceride (TG, triacylglycerol, TAG, or triacylglyceride) is an ester derived from glycerol and three fatty acids. Triglycerides are the main constituents of body fat in humans and other animals, as well as vegetable fat. They are also present in the blood to enable the bidirectional transference of adipose fat and blood glucose from the liver, and are a major component of human skin oils (Wikipedia). De novo biosynthesis of triglycerides is also known as the phosphatidic acid pathway, and it is mainly associated with the liver and adipose tissue. All membrane-localized enzymes are coloured dark green in the image. First, dihydroxyacetone phosphate (or glycerone phosphate) from glycolysis is used by the cytosolic enzyme glycerol-3-phosphate dehydrogenase [NAD(+)] to synthesize sn-glycerol 3-phosphate. Second, the mitochondrial outer membrane enzyme glycerol-3-phosphate acyltransferase esterifies an acyl-group to the sn-1 position of sn-glycerol 3-phosphate to form 1-acyl-sn-glycerol 3-phosphate (lysophosphatidic acid or LPA). The next three steps are localized to the endoplasmic reticulum membrane. The enzyme 1-acyl-sn-glycerol-3-phosphate acyltransferase converts LPA into phosphatidic acid (1,2-diacyl-sn-glycerol 3-phosphate) by esterifying an acyl-group to the sn-2 position of the glycerol backbone. Next, magnesium-dependent phosphatidate phosphatase catalyzes the conversion of phosphatidic acid into diacylglycerol. Last, the enzyme diacylglycerol O-acyltransferase synthesizes triacylglycerol from diacylglycerol and a fatty acyl-CoA.

Proteins
Glycerol-3-phosphate dehydrogenase [NAD(+)], cytoplasmic (GPD1, Q5EA88); Dihydroxyacetone phosphate acyltransferase (GNPAT, A4IF87); Lipin 1 (LPIN1, E1BPE8); Diacylglycerol O-acyltransferase 1 (DGAT1, Q8MK44); 1-acyl-sn-glycerol-3-phosphate acyltransferase alpha (AGPAT1, Q95JH2)

Metabolites
Coenzyme A; DG(20:0/i-12:0/0:0); Dihydroxyacetone phosphate; Eicosanoyl-CoA; Glycerol 3-phosphate; Hydrogen Ion; Isododecanoyl-CoA; Isoeicosanoyl-CoA; LPA(20:0/0:0); NAD; NADH; PA(20:0/i-12:0); Phosphate; TG(20:0/i-12:0/i-20:0); Water

Reactions and transport
1. NADH + Dihydroxyacetone phosphate + Hydrogen Ion => NAD + Glycerol 3-phosphate; catalysed by Glycerol-3-phosphate dehydrogenase [NAD(+)], cytoplasmic (GPD1)
2. Eicosanoyl-CoA + Glycerol 3-phosphate => Coenzyme A + LPA(20:0/0:0); catalysed by Dihydroxyacetone phosphate acyltransferase (GNPAT)
3. Transport: LPA(20:0/0:0) [Mitochondrial Outer Membrane] => LPA(20:0/0:0) [Endoplasmic Reticulum Membrane]
4. LPA(20:0/0:0) + Isododecanoyl-CoA => Coenzyme A + PA(20:0/i-12:0); catalysed by 1-acyl-sn-glycerol-3-phosphate acyltransferase alpha (AGPAT1)
5. Water + PA(20:0/i-12:0) => DG(20:0/i-12:0/0:0) + Phosphate; catalysed by Lipin 1 (LPIN1)
6. DG(20:0/i-12:0/0:0) + Isoeicosanoyl-CoA => Coenzyme A + TG(20:0/i-12:0/i-20:0); catalysed by Diacylglycerol O-acyltransferase 1 (DGAT1)

Linked pathways
Glycolysis via Dihydroxyacetone phosphate

References
PMID 8944226

Pathway: De Novo Triacylglycerol Biosynthesis TG(20:0/i-12:0/i-20:0) (SMP0109366, PW110409)